One subsystem of Arnold2014_fum2_Cold_Loopless_Cyclic (HAHerrmann/FluxSamplingCol0Fum2), a genome-scale metabolic model of Arabidopsis thaliana: 4 reactions and 4 genes.

- Pyruvate + 2-(alpha-Hydroxyethyl)thiamine diphosphate => 2-Acetolactate + ThPP, Thiamine pyrophosphate in the chloroplast. AL synthase (EC 2.2.1.6), encoded by 2*(CSR1).
- 2-Acetolactate <=> 3-Hydroxy-3-methyl-2-oxobutanoic acid in the chloroplast. Ketol-acid reductoisomerase (EC 1.1.1.86), encoded by AT3G58610.
- 3-Hydroxy-3-methyl-2-oxobutanoic acid + H+, proton + NADPH => 2,3-Dihydroxy-3-methylbutanoate + NADP+ in the chloroplast. Ketol-acid reductoisomerase (EC 1.1.1.86), encoded by AT3G58610.
- 2,3-Dihydroxy-3-methylbutanoate => 3-Methyl-2-oxobutanoate + H2O, water in the chloroplast. DH-acid dehydratase (EC 4.2.1.9), encoded by AT3G23940.

Genes: 2*, CSR1, AT3G58610, AT3G23940

Subsystem: leucine synthesis, valine synthesis